Purine conversions in an organism or community that the file does not name
Subsystem of MEint10152Balanced (celawson87/reverseEcology), a genome-scale metabolic model of an organism or community that the file does not name. It holds 8 reactions and 6 genes.

- PPi + GMP => Guanine + PRPP in the cytoplasm. GMP:pyrophosphate phosphoribosyltransferase (EC 2.4.2.7, 2.4.2.8, 2.4.2.22), encoded by kb|g.236126.CDS.698.
- ATP + dAMP <=> ADP + dADP in the cytoplasm. ATP:AMP phosphotransferase (EC 2.7.4.11, 2.7.4.3), encoded by kb|g.236126.CDS.1670.
- ATP + Adenosine <=> ADP + AMP in the cytoplasm. ATP:adenosine 5'-phosphotransferase (EC 2.7.1.20, 2.7.1.74), encoded by kb|g.236126.CDS.1696.
- PPi + IMP => PRPP + HYXN in the cytoplasm. IMP:pyrophosphate phosphoribosyltransferase (EC 2.4.2.8), encoded by kb|g.236126.CDS.698.
- H2O + NAD + IMP <=> H+ + NADH + XMP in the cytoplasm. IMP:NAD+ oxidoreductase (EC 1.1.1.205), encoded by kb|g.236126.CDS.16 or kb|g.236126.CDS.15 or kb|g.236126.CDS.1785.
- PPi + XMP => PRPP + XAN in the cytoplasm. XMP:pyrophosphate phosphoribosyltransferase (EC 2.4.2.22, 2.4.2.8), encoded by kb|g.236126.CDS.698.
- H+ + AMP + Triphosphate <=> ADP + PPi in the cytoplasm. adenylate kinase (Inorganic triphosphate) (EC 2.7.4.3), encoded by kb|g.236126.CDS.1670.
- ATP + AMP <=> 2 ADP in the cytoplasm. ATP:AMP phosphotransferase (EC 2.7.4.3), encoded by kb|g.236126.CDS.1670.